Cardiolipin Biosynthesis CL(i-12:0/i-19:0/i-14:0/i-19:0) (SMP0053481, PW054389)

Organism: Homo sapiens
Category: Disease

Reactions
1. NADH + Dihydroxyacetone phosphate + Hydrogen Ion => NAD + Glycerol 3-phosphate; catalyst: Glycerol-3-phosphate dehydrogenase [NAD(+)], cytoplasmic (GPD1)
2. Isododecanoyl-CoA + Glycerol 3-phosphate => Coenzyme A + LPA(i-12:0/0:0); catalyst: Glycerol-3-phosphate acyltransferase 1, mitochondrial (GPAM)
3. LPA(i-12:0/0:0) + Isononadecanoyl-CoA => Coenzyme A + PA(i-12:0/i-19:0); catalyst: 1-acyl-sn-glycerol-3-phosphate acyltransferase epsilon (AGPAT5)
4. Cytidine triphosphate + PA(i-12:0/i-19:0) => CDP-DG(i-12:0/i-19:0) + Pyrophosphate; catalyst: Phosphatidate cytidylyltransferase 2 (CDS2); EC 2.7.7.41
5. CDP-DG(i-12:0/i-19:0) + Glycerol 3-phosphate => Cytidine monophosphate + PGP(i-12:0/i-19:0); catalyst: CDP-diacylglycerol--glycerol-3-phosphate 3-phosphatidyltransferase, mitochondrial (PGS1); EC 2.7.8.5
6. Water + PGP(i-12:0/i-19:0) => PG(i-12:0/i-19:0) + Phosphate; catalyst: Phosphatidylglycerophosphatase and protein-tyrosine phosphatase 1 (PTPMT1)
7. CDP-DG(i-14:0/i-19:0) + PG(i-12:0/i-19:0) => Cytidine monophosphate + CL(i-12:0/i-19:0/i-14:0/i-19:0); catalyst: Cardiolipin synthase (CRLS1)

Linked pathways
Glycolysis via Dihydroxyacetone phosphate

Proteins
Phosphatidate cytidylyltransferase 2 (CDS2, O95674); Cardiolipin synthase (CRLS1, Q9UJA2); CDP-diacylglycerol--glycerol-3-phosphate 3-phosphatidyltransferase, mitochondrial (PGS1, Q32NB8); Glycerol-3-phosphate acyltransferase 1, mitochondrial (GPAM, Q9HCL2); Glycerol-3-phosphate dehydrogenase [NAD(+)], cytoplasmic (GPD1, P21695); Phosphatidylglycerophosphatase and protein-tyrosine phosphatase 1 (PTPMT1, Q8WUK0); 1-acyl-sn-glycerol-3-phosphate acyltransferase epsilon (AGPAT5, Q9NUQ2)

Metabolites
CDP-DG(i-12:0/i-19:0); CDP-DG(i-14:0/i-19:0); CL(i-12:0/i-19:0/i-14:0/i-19:0); Coenzyme A; Cytidine monophosphate; Cytidine triphosphate; Dihydroxyacetone phosphate; Glycerol 3-phosphate; Hydrogen Ion; Isododecanoyl-CoA; Isononadecanoyl-CoA; LPA(i-12:0/0:0); NAD; NADH; PA(i-12:0/i-19:0); PG(i-12:0/i-19:0); PGP(i-12:0/i-19:0); Phosphate; Pyrophosphate; Water

Description
Cardiolipin (CL) is an important component of the inner mitochondrial membrane where it constitutes about 20% of the total lipid composition. It is essential for the optimal function of numerous enzymes that are involved in mitochondrial energy metabolism. (Wikipedia) Cardiolipin biosynthesis occurs mainly in the mitochondria, but there also exists an alternative synthesis route for CDP-diacylglycerol that takes place in the endoplasmic reticulum. This second route may supplement this pathway. All membrane-localized enzymes are coloured dark green in the image. First, dihydroxyacetone phosphate (or glycerone phosphate) from glycolysis is used by the cytosolic enzyme glycerol-3-phosphate dehydrogenase [NAD(+)] to synthesize sn-glycerol 3-phosphate. Second, the mitochondrial outer membrane enzyme glycerol-3-phosphate acyltransferase esterifies an acyl-group to the sn-1 position of sn-glycerol 3-phosphate to form 1-acyl-sn-glycerol 3-phosphate (lysophosphatidic acid or LPA). Third, the enzyme 1-acyl-sn-glycerol-3-phosphate acyltransferase converts LPA into phosphatidic acid (PA or 1,2-diacyl-sn-glycerol 3-phosphate) by esterifying an acyl-group to the sn-2 position of the glycerol backbone. PA is then transferred to the inner mitochondrial membrane to continue cardiolipin synthesis. Fourth, magnesium-dependent phosphatidate cytidylyltransferase catalyzes the conversion of PA into CDP-diacylglycerol. Fifth, CDP-diacylglycerol--glycerol-3-phosphate 3-phosphatidyltransferase synthesizes phosphatidylglycerophosphate (PGP). Sixth, phosphatidylglycerophosphatase and protein-tyrosine phosphatase dephosphorylates PGP to form phosphatidylglycerol (PG). Last, cardiolipin synthase catalyzes the synthesis of cardiolipin by transferring a phosphatidyl group from a second CDP-diacylglycerol to PG. It requires a divalent metal cation cofactor. Newly synthesized cardiolipins undergo remodeling, a process carried out by the enzyme tafazzin. A mutated tafazzin gene disrupts this post-synthetic remodeling and causes Barth syndrome (BTHS), an X-linked human disease (PMID: 16973164). BTHS patients seem to lack acyl specificity and consequently, many potential cardiolipin species can exist (PMID: 16226238).

References
PMID 16678169, PMID 21173190, PMID 22409430, PMID 18238778, PMID 16460752, PMID 24549054, PMID 7772607, PMID 14702039, PMID 17974005